methyl ketone biosynthesis (engineered) in Pseudomonas putida KT2440
Subsystem of RA11 (SystemsBioinformatics/pub-data), a genome-scale metabolic model of Pseudomonas putida KT2440. It holds 3 reactions and 2 genes.

reaction | equation | compartment | EC | gene rule | PMID
RXN-11026: acyl-CoA oxidase;acyl-coenzyme A oxidase;fatty-acyl coenzyme A oxidase;fatty acyl-CoA oxidase;acyl coA oxidase;branched chain fatty acyl-CoA oxidase | oxygen + Saturated-Fatty-Acyl-CoA → hydrogen peroxide + trans-2,3-dehydroacyl-CoA | system | 1.3.3.6 | PP_0158 | -
ENOYL-COA-HYDRAT-RXN: (3S)-3-hydroxyacyl-CoA hydro-lyase;Enoyl-CoA hydratase, mitochondrial;enoyl-CoA hydratase;2-enoyl-CoA hydratase | trans-2,3-dehydroacyl-CoA + H2O → (3S)-3-hydroxyacyl-CoA | system | 4.2.1.17 | PP_2047 | -
OHACYL-COA-DEHYDROG-RXN: 3-hydroxyacyl-CoA dehydrogenase;(S)-3-hydroxyacyl-CoA:NAD+ oxidoreductase;3-hydroxyacyl-CoA dehydrogenase type-2;3S-hydroxyacyl-CoA dehydrogenase;Hydroxyacyl-coenzyme A dehydrogenase, mitochondrial | (3S)-3-hydroxyacyl-CoA + NAD+ → 3-KETOACYL-COA + NADH + H+ | system | 1.1.1.35 | PP_2047 | -